blankName (saracardoso/Metabolic_Models): genome-scale metabolic model of Homo sapiens
File SMC08_SMC08-T_Cytotoxic CD8 Tcells.xml.gz in the GitHub repository saracardoso/Metabolic_Models.

The model has 11894 reactions, 7131 metabolites and 3052 genes. Metabolites by compartment: cytosol 2708, extracellular 1599, mitochondria 817, endoplasmic reticulum 783, peroxisome 422, lysosome 395, Golgi apparatus 286, nucleus 120, inner mitochondria 1.

Subsystems (reactions, genes):
- Transport reactions: 4034, 586
- Exchange/demand reactions: 1497, 0
- Drug metabolism: 572, 55
- Fatty acid oxidation: 455, 65
- Peptide metabolism: 242, 0
- Bile acid biosynthesis: 230, 97
- Formation and hydrolysis of cholesterol esters: 173, 4
- Leukotriene metabolism: 169, 205
- Carnitine shuttle (endoplasmic reticular): 131, 7
- Xenobiotics metabolism: 122, 98
- Sphingolipid metabolism: 120, 134
- Nucleotide metabolism: 118, 159
- Arachidonic acid metabolism: 118, 107
- Carnitine shuttle (mitochondrial): 112, 8
- Phenylalanine, tyrosine and tryptophan biosynthesis: 106, 109
- Purine metabolism: 104, 138
- Glycerophospholipid metabolism: 94, 109
- Inositol phosphate metabolism: 87, 108
- N-glycan metabolism: 84, 69
- Keratan sulfate degradation: 76, 13
- Omega-3 fatty acid metabolism: 75, 53
- Glycerolipid metabolism: 74, 66
- Pyrimidine metabolism: 73, 75
- Steroid metabolism: 73, 92
- Fatty acid activation (cytosolic): 67, 17
- Arginine and proline metabolism: 65, 53
- Glycine, serine and threonine metabolism: 63, 50
- Retinol metabolism: 63, 99
- Fatty acid biosynthesis: 62, 22
- Acyl-CoA hydrolysis: 62, 8
- Estrogen metabolism: 62, 71
- Folate metabolism: 62, 18
- Prostaglandin biosynthesis: 61, 39
- Beta oxidation of even-chain fatty acids (mitochondrial): 59, 13
- Keratan sulfate biosynthesis: 59, 22
- Cholesterol metabolism: 57, 31
- Carnitine shuttle (cytosolic): 56, 3
- Fatty acid activation (endoplasmic reticular): 55, 11
- Tyrosine metabolism: 53, 40
- Miscellaneous: 53, 68
- Valine, leucine, and isoleucine metabolism: 52, 48
- Beta oxidation of even-chain fatty acids (peroxisomal): 50, 9
- Blood group biosynthesis: 49, 16
- Tricarboxylic acid cycle and glyoxylate/dicarboxylate metabolism: 47, 53
- Chondroitin / heparan sulfate biosynthesis: 45, 44
- Vitamin E metabolism: 45, 55
- Chondroitin sulfate degradation: 44, 17
- Glycolysis / Gluconeogenesis: 40, 81
- Cysteine and methionine metabolism: 40, 39
- Glycosphingolipid biosynthesis-lacto and neolacto series: 40, 25
- Omega-6 fatty acid metabolism: 39, 38
- Starch and sucrose metabolism: 38, 31
- Beta oxidation of unsaturated fatty acids (n-9) (peroxisomal): 38, 9
- Beta oxidation of odd-chain fatty acids (mitochondrial): 38, 12
- Alanine, aspartate and glutamate metabolism: 37, 37
- Lysine metabolism: 37, 46
- Protein degradation: 35, 21
- Pyruvate metabolism: 33, 47
- Bile acid recycling: 33, 16
- Amino sugar and nucleotide sugar metabolism: 32, 31
- Fatty acid biosynthesis (unsaturated): 32, 15
- Glycosphingolipid biosynthesis-ganglio series: 32, 24
- Nicotinate and nicotinamide metabolism: 32, 48
- Fatty acid biosynthesis (even-chain): 30, 6
- Eicosanoid metabolism: 30, 32
- Heparan sulfate degradation: 30, 13
- Pentose phosphate pathway: 29, 29
- Fatty acid biosynthesis (odd-chain): 29, 1
- Linoleate metabolism: 29, 61
- Androgen metabolism: 29, 23
- Glycosylphosphatidylinositol (GPI)-anchor biosynthesis: 29, 25
- Vitamin D metabolism: 28, 10
- Cholesterol biosynthesis 1 (Bloch pathway): 27, 21
- Biopterin metabolism: 27, 12
- Pool reactions: 25, 19
- Protein assembly: 24, 13
- Beta oxidation of poly-unsaturated fatty acids (mitochondrial): 22, 11
- Galactose metabolism: 21, 29
- Propanoate metabolism: 21, 45
- Acylglycerides metabolism: 21, 39
- Beta oxidation of phytanic acid (peroxisomal): 21, 24
- Beta oxidation of unsaturated fatty acids (n-9) (mitochondrial): 21, 14
- Glycosphingolipid metabolism: 21, 78
- Isolated: 21, 474
- Aminoacyl-tRNA biosynthesis: 20, 20
- Fatty acid elongation (even-chain): 20, 15
- O-glycan metabolism: 19, 33
- Beta oxidation of di-unsaturated fatty acids (n-6) (peroxisomal): 19, 11
- Beta oxidation of di-unsaturated fatty acids (n-6) (mitochondrial): 19, 16
- Pantothenate and CoA biosynthesis: 19, 15
- Porphyrin metabolism: 18, 18
- Fructose and mannose metabolism: 17, 27
- Glutathione metabolism: 17, 33
- Beta oxidation of unsaturated fatty acids (n-7) (mitochondrial): 17, 14
- Cholesterol biosynthesis 3 (Kandustch-Russell pathway): 16, 9
- Pentose and glucuronate interconversions: 15, 13
- Histidine metabolism: 15, 45
- Tryptophan metabolism: 14, 19
- Biotin metabolism: 14, 4
- Beta-alanine metabolism: 13, 19
- Beta oxidation of branched-chain fatty acids (mitochondrial): 13, 10
- Serotonin and melatonin biosynthesis: 13, 29
- Metabolism of other amino acids: 12, 9
- Fatty acid elongation (odd-chain): 12, 15
- Fatty acid desaturation (even-chain): 12, 6
- Dietary fiber binding: 12, 0
- Glucocorticoid biosynthesis: 11, 8
- Ascorbate and aldarate metabolism: 11, 8
- Vitamin B6 metabolism: 11, 8
- Oxidative phosphorylation: 10, 100
- ROS detoxification: 10, 4
- Terpenoid backbone biosynthesis: 10, 8
- Glycosphingolipid biosynthesis-globo series: 10, 13
- Ubiquinone synthesis: 10, 3
- Artificial reactions: 9, 0
- Protein modification: 8, 205
- Sulfur metabolism: 8, 7
- C5-branched dibasic acid metabolism: 8, 3
- Carnitine shuttle (peroxisomal): 8, 7
- Beta oxidation of unsaturated fatty acids (n-7) (peroxisomal): 8, 9
- Ether lipid metabolism: 8, 40
- Phosphatidylinositol phosphate metabolism: 8, 9
- Butanoate metabolism: 7, 18
- Riboflavin metabolism: 6, 13
- Thiamine metabolism: 6, 3
- Vitamin A metabolism: 6, 7
- Phenylalanine metabolism: 6, 3
- Cholesterol biosynthesis 2: 4, 3
- Heme synthesis: 4, 2
- Vitamin B12 metabolism: 3, 2
- Heme degradation: 3, 3
- CoA synthesis: 3, 1
- Fatty acid desaturation (odd-chain): 2, 2
- Urea cycle: 2, 1
- Hippurate metabolism: 2, 0
- Lipoic acid metabolism: 1, 1
- Beta oxidation of odd-chain fatty acids (peroxisomal): 1, 0
- Vitamin C metabolism: 1, 0
- Vitamin B2 metabolism: 1, 1
- CoA catabolism: 1, 0

Biomass reaction Protein pool for biomass reaction: 0.0721 glycyl-tRNA(gly) + 0.0801 L-alanyl-tRNA(ala) + 0.0512 L-arginyl-tRNA(arg) + 0.0375 L-asparaginyl-tRNA(asn) + 0.0556 L-aspartyl-tRNA(asp) + 0.0183 L-cysteinyl-tRNA(cys) + 0.0428 L-glutaminyl-tRNA(gln) + 0.0783 L-glutamyl-tRNA(glu) + 0.0228 L-histidyl-tRNA(his) + 0.0442 L-isoleucyl-tRNA(ile) + 0.0911 L-leucyl-tRNA(leu) + 0.0719 L-lysyl-tRNA(lys) + 0.0222 L-methionyl-tRNA(met) + 0.0368 L-phenylalanyl-tRNA(phe) + 0.051 L-prolyl-tRNA(pro) + 0.0661 L-seryl-tRNA(ser) + 0.0535 L-threonyl-tRNA(thr) + 0.0098 L-tryptophanyl-tRNA(trp) + 0.0281 L-tyrosyl-tRNA(tyr) + 0.0667 L-valyl-tRNA(val) => 0.0801 tRNA(ala) + 0.0512 tRNA(arg) + 0.0375 tRNA(asn) + 0.0556 tRNA(asp) + 0.0183 tRNA(cys) + 0.0428 tRNA(gln) + 0.0783 tRNA(glu) + 0.0721 tRNA(gly) + 0.0228 tRNA(his) + 0.0442 tRNA(ile) + 0.0911 tRNA(leu) + 0.0719 tRNA(lys) + 0.0222 tRNA(met) + 0.0368 tRNA(phe) + 0.051 tRNA(pro) + 0.0661 tRNA(ser) + 0.0535 tRNA(thr) + 0.0098 tRNA(trp) + 0.0281 tRNA(tyr) + 0.0667 tRNA(val) + protein pool biomass

Biomass reaction Lipid pool for biomass reaction: 0.1155 cholesterol + 0.0115 cholesterol-ester pool + 0.0205 CL pool + 0.5029 PC-LD pool + 0.1905 PE-LD pool + 0.0692 PI pool + 0.019 PS-LD pool + 0.0613 SM pool + 0.0096 PG-CL pool => lipid pool biomass